Histidine metabolism in Helicobacter pylori NQ4076
Subsystem of AGORA2 Helicobacter pylori NQ4076, a genome-scale metabolic model of Helicobacter pylori NQ4076, version 2.01. It holds 3 reactions and 4 genes.
Reactions are grouped by the subsystem they have in other AGORA2 strains.

1. imidazoleglycerol-phosphate dehydratase, EC 4.2.1.19
   D-erythro-1-(Imidazol-4-yl)glycerol 3-phosphate -> H2O + 3-(Imidazol-4-yl)-2-oxopropyl phosphate  (cytoplasm)
   Genes: DV70_RS02395

2. iad[c] amidohydrolase, EC 3.5.1.4
   H2O + Indole-3-acetamide -> indole-3-acetate + Ammonium  (cytoplasm)
   Genes: DV70_RS04080

3. Imidazolonepropionase, EC 3.5.2.7
   4-Imidazolone-5-propanoate + H2O -> N-Formimidoyl-L-glutamate + H+  (cytoplasm)
   Genes: WP_000604468.1 or DV70_RS09165

Genes: DV70_RS02395, DV70_RS04080, WP_000604468.1, DV70_RS09165